AGORA2 Blautia gnavus ERR171257, a genome-scale metabolic model of Blautia gnavus ERR171257: subsystems with one or two reactions

Phosphonate and phosphinate metabolism
1. 2 aminoethylphosphonate pyruvate transaminase (AEPPT), EC 2.6.1.37
   (2-Aminoethyl)phosphonate + Pyruvate → L-alanine + Phosphonoacetaldehyde  (cytosol)
   Genes: ERR171257.contigs.RAST.CDS.1359

Biotin metabolism
1. biotin-carboxyl-carrier-protein:carbon-dioxide ligase (ADP-forming) (BTNCLi)
   Holocarboxylase (biotin covalent bound to Lys residue of apoC) + ATP + Bicarbonate → ADP + Carboxybiotin-carboxyl-carrier protein + H+ + phosphate  (cytosol)
   Genes: ERR171257.contigs.RAST.CDS.1891 and unknown gene and ERR171257.contigs.RAST.CDS.1889 and ERR171257.contigs.RAST.CDS.414
2. Biotin synthase (BTS4), EC 2.8.1.6
   S-Adenosyl-L-methionine + Dethiobiotin + Sulfur → Biotin + 5-Deoxyadenosine + H+ + L-methionine  (cytosol)
   Genes: ERR171257.contigs.RAST.CDS.3011

Nucleotide sugar metabolism
1. Glucose-1-Phosphate Thymidylyltransferase (G1PTT), EC 2.7.7.24
   dTTP + D-Glucose 1-phosphate + H+ → dTDP-glucose(2-) + Diphosphate  (cytosol)
   Genes: ERR171257.contigs.RAST.CDS.1031
2. DTDPglucose 4, 6-Dehydratase (TDPGDH), EC 4.2.1.46
   dTDP-glucose(2-) → dTDP-4-dehydro-6-deoxy-alpha-D-glucose(2-) + H2O  (cytosol)
   Genes: ERR171257.contigs.RAST.CDS.1032

Lipopolysaccharide biosynthesis
1. Glucosyltransferase IV, reversible (GLCTR4r), EC 2.4.1.-
   phosphate + Sucrose ⇌ D-Fructose + D-Glucose 1-phosphate  (cytosol)
   Genes: ERR171257.contigs.RAST.CDS.1216
2. dTDP-4-dehydrorhamnose reductase, reversible (TDPDRRr), EC 1.1.1.133
   dTDP-4-dehydro-6-deoxy-L-mannose(2-) + H+ + NADPH ⇌ dTDP-L-rhamnose + NADP+  (cytosol)
   Genes: ERR171257.contigs.RAST.CDS.2390

tRNA Charging
1. glutamyl-tRNA reductase (GLUTRR), EC 1.2.1.70
   L-Glutamyl-tRNA(Glu) + H+ + NADPH → L-Glutamate 1-semialdehyde + NADP+ + tRNA (Glu)  (cytosol)
2. Glutamyl-tRNA synthetase (GLUTRS), EC 6.1.1.17
   ATP + L-glutamate + tRNA (Glu) → AMP + L-Glutamyl-tRNA(Glu) + Diphosphate  (cytosol)
   Genes: ERR171257.contigs.RAST.CDS.669

Miscellaneous
1. Carboxylic Acid Dissociation (H2CO3D), EC 4.2.1.1
   CO2 + H2O ⇌ H+ + Bicarbonate  (cytosol)

Squalene and cholesterol synthesis
1. Isopentenyl-Diphosphate D-Isomerase (IPDDI), EC 5.3.3.2
   Isopentenyl diphosphate ⇌ Dimethylallyl diphosphate  (cytosol)
   Genes: ERR171257.contigs.RAST.CDS.1914

Aminophosphonate metabolism
1. phosphonoacetaldehyde hydrolase (PACTH), EC 3.11.1.1
   H2O + Phosphonoacetaldehyde → Acetaldehyde + phosphate  (cytosol)
   Genes: ERR171257.contigs.RAST.CDS.1358

Oxidative phosphorylation
1. Inorganic Diphosphatase (PPA), EC 3.6.1.1
   H2O + Diphosphate → H+ + 2 phosphate  (cytosol)
   Genes: ERR171257.contigs.RAST.CDS.2455

Selenoamino acid metabolism
1. Selenophosphate Synthase (SELNPS), EC 2.7.9.3
   ATP + H2O + Selenide → AMP + phosphate + Selenophosphate  (cytosol)
   Genes: ERR171257.contigs.RAST.CDS.1094

ROS detoxification
1. Superoxide Dismutase (SPODM), EC 1.15.1.1
   2 H+ + 2 superoxide → Hydrogen peroxide + O2  (cytosol)
   Genes: ERR171257.contigs.RAST.CDS.799
2. hydrogen peroxide reductase (thioredoxin) (THIORDXi), EC 1.11.1.7
   Hydrogen peroxide + Reduced thioredoxin → 2 H2O + Oxidized thioredoxin  (cytosol)
   Genes: ERR171257.contigs.RAST.CDS.1509 or ERR171257.contigs.RAST.CDS.397

Sulfur metabolism
1. Thioredoxin reductase (EC 1.8.1.9) (TRDRr)
   H+ + NADPH + Oxidized thioredoxin ⇌ NADP+ + Reduced thioredoxin  (cytosol)
   Genes: ERR171257.contigs.RAST.CDS.2963 or ERR171257.contigs.RAST.CDS.3022